Fatty acid synthesis in Salmonella enterica subsp enterica serovar Heidelberg str SL486
Subsystem of AGORA2 Salmonella enterica subsp enterica serovar Heidelberg str SL486, a genome-scale metabolic model of Salmonella enterica subsp enterica serovar Heidelberg str SL486, version 2.01. It holds 131 reactions and 12 genes.

- 2-methylpropionyl-ACP,isobutyryl-ACP + H+ + Malonyl-[acyl-carrier protein] => 4-methyl-3-oxo-pentanoyl-ACP + acyl carrier protein + CO2 in the cytosol. 2-methylpropionyl-ACPmalonyl-[acyl-carrier-protein] C-acyltransferase (decarboxylating) (EC 2.3.1.41), encoded by SEHB_RS22640 and SEHB_RS18240.
- 4-methyl-3-oxo-pentanoyl-ACP + H+ + NADPH <=> 4-methyl-3-hydroxy-pentanoyl-ACP + NADP+ in the cytosol. 4-methyl-3-oxo-pentanoyl-ACPNADP+ oxidoreductase (EC 1.1.1.100), encoded by SEHB_RS12080 or SEHB_RS22630.
- 3-methylbutanoyl-ACP,isovaleryl-ACP + H+ + Malonyl-[acyl-carrier protein] => 5-methyl-3-oxo-hexanoyl-ACP + acyl carrier protein + CO2 in the cytosol. 3-methylbutanoyl-ACPmalonyl-[acyl-carrier-protein] C-acyltransferase (decarboxylating) (EC 2.3.1.41), encoded by SEHB_RS18240 and SEHB_RS22640.
- 5-methyl-3-oxo-hexanoyl-ACP + H+ + NADPH <=> 5-methyl-3-hydroxy-hexanoyl-ACP + NADP+ in the cytosol. 5-methyl-3-oxo-hexanoyl-ACPNADP+ oxidoreductase (EC 1.1.1.100), encoded by SEHB_RS22630 or SEHB_RS12080.
- 5-methyl-3-hydroxy-hexanoyl-ACP => 5-methyl-trans-hex-2-enoyl-ACP + H2O in the cytosol. 5-methyl-3-hydroxy-hexanoyl-ACP hydro-lyase (EC 4.2.1.59), no gene assigned.
- 5-methyl-trans-hex-2-enoyl-ACP + H+ + NADH => 5-methyl-hexanoyl-ACP + NAD+ in the cytosol. 5-methyl-trans-hex-2-enoyl-ACPNAD+ oxidoreductase (A-specific) (EC 1.3.1.9), encoded by SEHB_RS05640.
- 5-methyl-hexanoyl-ACP + H+ + Malonyl-[acyl-carrier protein] => 7-methyl-3-oxo-octanoyl-ACP + acyl carrier protein + CO2 in the cytosol. 5-methyl-hexanoyl-ACPmalonyl-[acyl-carrier-protein] C-acyltransferase (decarboxylating) (EC 2.3.1.41), encoded by SEHB_RS22640 and SEHB_RS18240.
- 7-methyl-3-oxo-octanoyl-ACP + H+ + NADPH <=> 7-methyl-3-hydroxy-octanoyl-ACP + NADP+ in the cytosol. 7-methyl-3-oxo-octanoyl-ACPNADP+ oxidoreductase (EC 1.1.1.100), encoded by SEHB_RS22630 or SEHB_RS12080.
- 7-methyl-3-hydroxy-octanoyl-ACP => 7-methyl-trans-oct-2-enoyl-ACP + H2O in the cytosol. 7-methyl-3-hydroxy-octanoyl-ACP hydro-lyase (EC 4.2.1.59), no gene assigned.
- 7-methyl-trans-oct-2-enoyl-ACP + H+ + NADH => 7-methyl-octanoyl-ACP + NAD+ in the cytosol. 7-methyl-trans-oct-2-enoyl-ACPNAD+ oxidoreductase (A-specific) (EC 1.3.1.9), encoded by SEHB_RS05640.
- 7-methyl-octanoyl-ACP + H+ + Malonyl-[acyl-carrier protein] => 9-methyl-3-oxo-decanoyl-ACP + acyl carrier protein + CO2 in the cytosol. 7-methyl-octanoyl-ACPmalonyl-[acyl-carrier-protein] C-acyltransferase (decarboxylating) (EC 2.3.1.41), encoded by SEHB_RS22640 and SEHB_RS18240.
- 9-methyl-3-oxo-decanoyl-ACP + H+ + NADPH <=> 9-methyl-3-hydroxy-decanoyl-ACP + NADP+ in the cytosol. 9-methyl-3-oxo-decanoyl-ACPNADP+ oxidoreductase (EC 1.1.1.100), encoded by SEHB_RS22630 or SEHB_RS12080.
- 9-methyl-3-hydroxy-decanoyl-ACP => 9-methyl-trans-dec-2-enoyl-ACP + H2O in the cytosol. 9-methyl-3-hydroxy-decanoyl-ACP hydro-lyase (EC 4.2.1.59), no gene assigned.
- 9-methyl-trans-dec-2-enoyl-ACP + H+ + NADH => 9-methyl-decanoyl-ACP + NAD+ in the cytosol. 9-methyl-trans-dec-2-enoyl-ACPNAD+ oxidoreductase (A-specific) (EC 1.3.1.9), encoded by SEHB_RS05640.
- 9-methyl-decanoyl-ACP + H+ + Malonyl-[acyl-carrier protein] => 11-methyl-3-oxo-dodecanoyl-ACP + acyl carrier protein + CO2 in the cytosol. 9-methyl-decanoyl-ACPmalonyl-[acyl-carrier-protein] C-acyltransferase (decarboxylating) (EC 2.3.1.41), encoded by SEHB_RS22640 and SEHB_RS18240.
- 11-methyl-3-oxo-dodecanoyl-ACP + H+ + NADPH <=> 11-methyl-3-hydroxy-dodecanoyl-ACP + NADP+ in the cytosol. 11-methyl-3-oxo-dodecanoyl-ACPNADP+ oxidoreductase (EC 1.1.1.100), encoded by SEHB_RS12080 or SEHB_RS22630.
- 11-methyl-3-hydroxy-dodecanoyl-ACP => 11-methyl-trans-dodec-2-enoyl-ACP + H2O in the cytosol. 11-methyl-3-hydroxy-dodecanoyl-ACP hydro-lyase (EC 4.2.1.59), no gene assigned.
- 11-methyl-trans-dodec-2-enoyl-ACP + H+ + NADH => 11-methyl-dodecanoyl-ACP + NAD+ in the cytosol. 11-methyl-trans-dodec-2-enoyl-ACPNAD+ oxidoreductase (A-specific) (EC 1.3.1.9), encoded by SEHB_RS05640.
- 11-methyl-dodecanoyl-ACP + H+ + Malonyl-[acyl-carrier protein] => 13-methyl-3-oxo-tetra-decanoyl-ACP + acyl carrier protein + CO2 in the cytosol. 11-methyl-dodecanoyl-ACPmalonyl-[acyl-carrier-protein] C-acyltransferase (decarboxylating) (EC 2.3.1.41), encoded by SEHB_RS22640 and SEHB_RS18240.
- 13-methyl-3-oxo-tetra-decanoyl-ACP + H+ + NADPH <=> 13-methyl-3-hydroxy-tetra-decanoyl-ACP + NADP+ in the cytosol. 13-methyl-3-oxo-tetra-decanoyl-ACPNADP+ oxidoreductase (EC 1.1.1.100), encoded by SEHB_RS12080 or SEHB_RS22630.
- 13-methyl-3-hydroxy-tetra-decanoyl-ACP => 13-methyl-trans-tetra-dec-2-enoyl-ACP + H2O in the cytosol. 13-methyl-3-hydroxy-tetra-decanoyl-ACP hydro-lyase (EC 4.2.1.59), no gene assigned.
- 13-methyl-trans-tetra-dec-2-enoyl-ACP + H+ + NADH => 13-methyl-tetra-decanoyl-ACP + NAD+ in the cytosol. 13-methyl-trans-tetra-dec-2-enoyl-ACPNAD+ oxidoreductase (A-specific) (EC 1.3.1.9), encoded by SEHB_RS05640.
- 13-methyl-tetra-decanoyl-ACP + H+ + Malonyl-[acyl-carrier protein] => 15-methyl-3-oxo-hexa-decanoyl-ACP + acyl carrier protein + CO2 in the cytosol. 13-methyl-tetra-decanoyl-ACPmalonyl-[acyl-carrier-protein] C-acyltransferase (decarboxylating) (EC 2.3.1.41), encoded by SEHB_RS22640 and SEHB_RS18240.
- 15-methyl-3-oxo-hexa-decanoyl-ACP + H+ + NADPH <=> 15-methyl-3-hydroxy-hexa-decanoyl-ACP + NADP+ in the cytosol. 15-methyl-3-oxo-hexa-decanoyl-ACPNADP+ oxidoreductase (EC 1.1.1.100), encoded by SEHB_RS12080 or SEHB_RS22630.
- 15-methyl-3-hydroxy-hexa-decanoyl-ACP => 15-methyl-trans-hexa-dec-2-enoyl-ACP + H2O in the cytosol. 15-methyl-3-hydroxy-hexa-decanoyl-ACP hydro-lyase (EC 4.2.1.59), no gene assigned.
- 15-methyl-trans-hexa-dec-2-enoyl-ACP + H+ + NADH => 15-methyl-hexa-decanoyl-ACP + NAD+ in the cytosol. 15-methyl-trans-hexa-dec-2-enoyl-ACPNAD+ oxidoreductase (A-specific) (EC 1.3.1.9), encoded by SEHB_RS05640.
- 2-methylbutanoyl-ACP,2-methylbutyryl-ACP + H+ + Malonyl-[acyl-carrier protein] => 4-methyl-3-oxo-hexanoyl-ACP + acyl carrier protein + CO2 in the cytosol. 4-methyl-3-oxo-hexanoyl-ACPmalonyl-[acyl-carrier-protein] C-acyltransferase (decarboxylating) (EC 2.3.1.41), encoded by SEHB_RS18240 and SEHB_RS22640.
- 4-methyl-3-oxo-hexanoyl-ACP + H+ + NADPH <=> 4-methyl-3-hydroxy-hexanoyl-ACP + NADP+ in the cytosol. 4-methyl-3-oxo-hexanoyl-ACPNADP+ oxidoreductase (EC 1.1.1.100), encoded by SEHB_RS22630 or SEHB_RS12080.
- 4-methyl-3-hydroxy-hexanoyl-ACP => 4-methyl-trans-hex-2-enoyl-ACP + H2O in the cytosol. 4-methyl-3-hydroxy-hexanoyl-ACP hydro-lyase (EC 4.2.1.59), no gene assigned.
- 4-methyl-trans-hex-2-enoyl-ACP + H+ + NADH => 4-methyl-hexanoyl-ACP + NAD+ in the cytosol. 4-methyl-trans-hex-2-enoyl-ACPNAD+ oxidoreductase (A-specific) (EC 1.3.1.9), encoded by SEHB_RS05640.
- 4-methyl-hexanoyl-ACP + H+ + Malonyl-[acyl-carrier protein] => 6-methyl-3-oxo-octanoyl-ACP + acyl carrier protein + CO2 in the cytosol. 4-methyl-hexanoyl-ACPmalonyl-[acyl-carrier-protein] C-acyltransferase (decarboxylating) (EC 2.3.1.41), encoded by SEHB_RS22640 and SEHB_RS18240.
- 6-methyl-3-oxo-octanoyl-ACP + H+ + NADPH <=> 6-methyl-3-hydroxy-octanoyl-ACP + NADP+ in the cytosol. 6-methyl-3-oxo-octanoyl-ACPNADP+ oxidoreductase (EC 1.1.1.100), encoded by SEHB_RS12080 or SEHB_RS22630.
- 6-methyl-3-hydroxy-octanoyl-ACP => 6-methyl-trans-oct-2-enoyl-ACP + H2O in the cytosol. 6-methyl-3-hydroxy-octanoyl-ACP hydro-lyase (EC 4.2.1.59), no gene assigned.
- 6-methyl-trans-oct-2-enoyl-ACP + H+ + NADH => 6-methyl-octanoyl-ACP + NAD+ in the cytosol. 6-methyl-trans-oct-2-enoyl-ACPNAD+ oxidoreductase (A-specific) (EC 1.3.1.9), encoded by SEHB_RS05640.
- 6-methyl-octanoyl-ACP + H+ + Malonyl-[acyl-carrier protein] => 8-methyl-3-oxo-decanoyl-ACP + acyl carrier protein + CO2 in the cytosol. 6-methyl-octanoyl-ACPmalonyl-[acyl-carrier-protein] C-acyltransferase (decarboxylating) (EC 2.3.1.41), encoded by SEHB_RS18240 and SEHB_RS22640.
- 8-methyl-3-oxo-decanoyl-ACP + H+ + NADPH <=> 8-methyl-3-hydroxy-decanoyl-ACP + NADP+ in the cytosol. 8-methyl-3-oxo-decanoyl-ACPNADP+ oxidoreductase (EC 1.1.1.100), encoded by SEHB_RS22630 or SEHB_RS12080.
- 8-methyl-3-hydroxy-decanoyl-ACP => 8-methyl-trans-dec-2-enoyl-ACP + H2O in the cytosol. 8-methyl-3-hydroxy-decanoyl-ACP hydro-lyase (EC 4.2.1.59), no gene assigned.
- 8-methyl-trans-dec-2-enoyl-ACP + H+ + NADH => 8-methyl-decanoyl-ACP + NAD+ in the cytosol. 8-methyl-trans-dec-2-enoyl-ACPNAD+ oxidoreductase (A-specific) (EC 1.3.1.9), encoded by SEHB_RS05640.
- 8-methyl-decanoyl-ACP + H+ + Malonyl-[acyl-carrier protein] => 10-methyl-3-oxo-dodecanoyl-ACP + acyl carrier protein + CO2 in the cytosol. 8-methyl-decanoyl-ACPmalonyl-[acyl-carrier-protein] C-acyltransferase (decarboxylating) (EC 2.3.1.41), encoded by SEHB_RS22640 and SEHB_RS18240.
- 10-methyl-3-oxo-dodecanoyl-ACP + H+ + NADPH <=> 10-methyl-3-hydroxy-dodecanoyl-ACP + NADP+ in the cytosol. 10-methyl-3-oxo-dodecanoyl-ACPNADP+ oxidoreductase (EC 1.1.1.100), encoded by SEHB_RS22630 or SEHB_RS12080.
- 10-methyl-3-hydroxy-dodecanoyl-ACP => 10-methyl-trans-dodec-2-enoyl-ACP + H2O in the cytosol. 10-methyl-3-hydroxy-dodecanoyl-ACP hydro-lyase (EC 4.2.1.59), no gene assigned.
- 10-methyl-trans-dodec-2-enoyl-ACP + H+ + NADH => 10-methyl-dodecanoyl-ACP + NAD+ in the cytosol. 10-methyl-trans-dodec-2-enoyl-ACPNAD+ oxidoreductase (A-specific) (EC 1.3.1.9), encoded by SEHB_RS05640.
- 10-methyl-dodecanoyl-ACP + H+ + Malonyl-[acyl-carrier protein] => 12-methyl-3-oxo-tetra-decanoyl-ACP + acyl carrier protein + CO2 in the cytosol. 10-methyl-dodecanoyl-ACPmalonyl-[acyl-carrier-protein] C-acyltransferase (decarboxylating) (EC 2.3.1.41), encoded by SEHB_RS22640 and SEHB_RS18240.
- 12-methyl-3-oxo-tetra-decanoyl-ACP + H+ + NADPH <=> 12-methyl-3-hydroxy-tetra-decanoyl-ACP + NADP+ in the cytosol. 12-methyl-3-oxo-tetra-decanoyl-ACPNADP+ oxidoreductase (EC 1.1.1.100), encoded by SEHB_RS12080 or SEHB_RS22630.
- 12-methyl-3-hydroxy-tetra-decanoyl-ACP => 12-methyl-trans-tetra-dec-2-enoyl-ACP + H2O in the cytosol. 12-methyl-3-hydroxy-tetra-decanoyl-ACP hydro-lyase (EC 4.2.1.59), no gene assigned.
- 12-methyl-trans-tetra-dec-2-enoyl-ACP + H+ + NADH => 12-methyl-tetra-decanoyl-ACP + NAD+ in the cytosol. 12-methyl-trans-tetra-dec-2-enoyl-ACPNAD+ oxidoreductase (A-specific) (EC 1.3.1.9), encoded by SEHB_RS05640.
- 12-methyl-tetra-decanoyl-ACP + H+ + Malonyl-[acyl-carrier protein] => 14-methyl-3-oxo-hexa-decanoyl-ACP + acyl carrier protein + CO2 in the cytosol. 12-methyl-tetra-decanoyl-ACPmalonyl-[acyl-carrier-protein] C-acyltransferase (decarboxylating) (EC 2.3.1.41), encoded by SEHB_RS22640 and SEHB_RS18240.
- 14-methyl-3-oxo-hexa-decanoyl-ACP + H+ + NADPH <=> 14-methyl-3-hydroxy-hexa-decanoyl-ACP + NADP+ in the cytosol. 14-methyl-3-oxo-hexa-decanoyl-ACPNADP+ oxidoreductase (EC 1.1.1.100), encoded by SEHB_RS22630 or SEHB_RS12080.
- 14-methyl-3-hydroxy-hexa-decanoyl-ACP => 14-methyl-trans-hexa-dec-2-enoyl-ACP + H2O in the cytosol. 14-methyl-3-hydroxy-hexa-decanoyl-ACP hydro-lyase (EC 4.2.1.59), no gene assigned.
- 14-methyl-trans-hexa-dec-2-enoyl-ACP + H+ + NADH => 14-methyl-hexa-decanoyl-ACP + NAD+ in the cytosol. 14-methyl-trans-hexa-dec-2-enoyl-ACPNAD+ oxidoreductase (A-specific) (EC 1.3.1.9), encoded by SEHB_RS05640.
- 10-methyl-trans-undec-2-enoyl-ACP + H+ + NADH => 10-methyl-undecanoyl-ACP + NAD+ in the cytosol. 10-methyl-trans-undec-2-enoyl-ACPNAD+ oxidoreductase (A-specific) (EC 1.3.1.9), encoded by SEHB_RS05640.
- 10-methyl-undecanoyl-ACP + H+ + Malonyl-[acyl-carrier protein] => 12-methyl-3-oxo-tridecanoyl-ACP + acyl carrier protein + CO2 in the cytosol. 10-methyl-undecanoyl-ACPmalonyl-[acyl-carrier-protein] C-acyltransferase (decarboxylating) (EC 2.3.1.41), encoded by SEHB_RS22640 and SEHB_RS18240.
- 12-methyl-3-oxo-tridecanoyl-ACP + H+ + NADPH <=> 12-methyl-3-hydroxy-tridecanoyl-ACP + NADP+ in the cytosol. 12-methyl-3-oxo-tridecanoyl-ACPNADP+ oxidoreductase (EC 1.1.1.100), encoded by SEHB_RS12080 or SEHB_RS22630.
- 12-methyl-trans-tridec-2-enoyl-ACP + H+ + NADH => 12-methyl-tridecanoyl-ACP + NAD+ in the cytosol. 12-methyl-trans-tridec-2-enoyl-ACPNAD+ oxidoreductase (A-specific) (EC 1.3.1.9), encoded by SEHB_RS05640.
- 12-methyl-tridecanoyl-ACP + H+ + Malonyl-[acyl-carrier protein] => 14-methyl-3-oxo-pentadecanoyl-ACP + acyl carrier protein + CO2 in the cytosol. 12-methyl-tridecanoyl-ACPmalonyl-[acyl-carrier-protein] C-acyltransferase (decarboxylating) (EC 2.3.1.41), encoded by SEHB_RS22640 and SEHB_RS18240.
- 14-methyl-3-oxo-pentadecanoyl-ACP + H+ + NADPH <=> 14-methyl-3-hydroxy-pentadecanoyl-ACP + NADP+ in the cytosol. 14-methyl-3-oxo-pentadecanoyl-ACPNADP+ oxidoreductase (EC 1.1.1.100), encoded by SEHB_RS22630 or SEHB_RS12080.
- 14-methyl-trans-pentadec-2-enoyl-ACP + H+ + NADH => 14-methyl-pentadecanoyl-ACP + NAD+ in the cytosol. 14-methyl-trans-pentadec-2-enoyl-ACPNAD+ oxidoreductase (A-specific) (EC 1.3.1.9), encoded by SEHB_RS05640.
- 4-methyl-trans-pent-2-enoyl-ACP + H+ + NADH => 4-methyl-pentanoyl-ACP + NAD+ in the cytosol. 4-methyl-trans-pent-2-enoyl-ACPNAD+ oxidoreductase (A-specific) (EC 1.3.1.9), encoded by SEHB_RS05640.
- 4-methyl-pentanoyl-ACP + H+ + Malonyl-[acyl-carrier protein] => 6-methyl-3-oxo-heptanoyl-ACP + acyl carrier protein + CO2 in the cytosol. 4-methyl-pentanoyl-ACPmalonyl-[acyl-carrier-protein] C-acyltransferase (decarboxylating) (EC 2.3.1.41), encoded by SEHB_RS22640 and SEHB_RS18240.
- 6-methyl-3-oxo-heptanoyl-ACP + H+ + NADPH <=> 6-methyl-3-hydroxy-heptanoyl-ACP + NADP+ in the cytosol. 6-methyl-3-oxo-heptanoyl-ACPNADP+ oxidoreductase (EC 1.1.1.100), encoded by SEHB_RS12080 or SEHB_RS22630.
- 6-methyl-trans-hept-2-enoyl-ACP + H+ + NADH => 6-methyl-heptanoyl-ACP + NAD+ in the cytosol. 6-methyl-trans-hept-2-enoyl-ACPNAD+ oxidoreductase (A-specific) (EC 1.3.1.9), encoded by SEHB_RS05640.
- 6-methyl-heptanoyl-ACP + H+ + Malonyl-[acyl-carrier protein] => 8-methyl-3-oxo-nonanoyl-ACP + acyl carrier protein + CO2 in the cytosol. 6-methyl-heptanoyl-ACPmalonyl-[acyl-carrier-protein] C-acyltransferase (decarboxylating) (EC 2.3.1.41), encoded by SEHB_RS18240 and SEHB_RS22640.
- 8-methyl-3-oxo-nonanoyl-ACP + H+ + NADPH <=> 8-methyl-3-hydroxy-nonanoyl-ACP + NADP+ in the cytosol. 8-methyl-3-oxo-nonanoyl-ACPNADP+ oxidoreductase (EC 1.1.1.100), encoded by SEHB_RS22630 or SEHB_RS12080.
- 8-methyl-trans-non-2-enoyl-ACP + H+ + NADH => 8-methyl-nonanoyl-ACP + NAD+ in the cytosol. 8-methyl-trans-non-2-enoyl-ACPNAD+ oxidoreductase (A-specific) (EC 1.3.1.9), encoded by SEHB_RS05640.
- 8-methyl-nonanoyl-ACP + H+ + Malonyl-[acyl-carrier protein] => 10-methyl-3-oxo-undecanoyl-ACP + acyl carrier protein + CO2 in the cytosol. 8-methyl-nonanoyl-ACPmalonyl-[acyl-carrier-protein] C-acyltransferase (decarboxylating) (EC 2.3.1.41), encoded by SEHB_RS18240 and SEHB_RS22640.
- 10-methyl-3-oxo-undecanoyl-ACP + H+ + NADPH <=> 10-methyl-3-hydroxy-undecanoyl-ACP + NADP+ in the cytosol. 10-methyl-3-oxo-undecanoyl-ACPNADP+ oxidoreductase (EC 1.1.1.100), encoded by SEHB_RS22630 or SEHB_RS12080.
- 2-Methylprop-2-enoyl-CoA + H2O => (S)-3-Hydroxyisobutyryl-CoA in the cytosol. 3-hydroxyacyl-CoA dehydratase (3-hydroxyisobutyryl-CoA) (EC 4.2.1.17), encoded by SEHB_RS10795 or SEHB_RS19940.
- 2-methylcrotonoyl-CoA(4-) + H2O <=> (2S,3S)-3-hydroxy-2-methylbutanoyl-CoA(4-) in the cytosol. 2-Methylprop-2-enoyl-CoA (2-Methylbut-2-enoyl-CoA) (EC 4.2.1.17), encoded by SEHB_RS10795 or SEHB_RS19940.
- (2S,3S)-3-hydroxy-2-methylbutanoyl-CoA(4-) + NAD+ <=> 2-methylacetoacetyl-CoA(4-) + H+ + NADH in the cytosol. 3-hydroxyacyl-CoA dehydrogenase (2-Methylacetoacetyl-CoA) (EC 1.1.1.35), encoded by (unknown gene and (SEHB_RS10795 or SEHB_RS19940)) or (SEHB_RS19940 or SEHB_RS10795).
- ATP + CoA + tetradecanoate (n-C14:0) => AMP + Diphosphate + Tetradecanoyl-CoA (n-C14:0CoA) in the cytosol. Fatty-Acid- Coenzyme A Ligase (Tetradecanoate) (EC 6.2.1.3), encoded by WP_000758418.1 or SEHB_RS06220.
- ATP + CoA + Hexadecanoate (n-C16:0) => AMP + Palmitoyl-CoA (n-C16:0CoA) + Diphosphate in the cytosol. C160 Fatty Acid Activation (EC 6.2.1.3), encoded by SEHB_RS06220 or WP_000758418.1.
- ATP + CoA + Hexadecenoate (n-C16:1) <=> AMP + Hexadecenoyl-CoA (n-C16:1CoA) + Diphosphate in the cytosol. Fatty-Acid- Coenzyme A Ligase (Hexadecenoate), encoded by WP_000758418.1 or SEHB_RS06220.
- ATP + CoA + octadecanoate (n-C18:0) => AMP + Diphosphate + Stearoyl-CoA (n-C18:0CoA) in the cytosol. C180 Fatty Acid Activation (EC 6.2.1.3), encoded by WP_000758418.1 or SEHB_RS06220.
- ATP + CoA + octadecenoate (n-C18:1) => AMP + Octadecenoyl-CoA (n-C18:1CoA) + Diphosphate in the cytosol. C181 Fatty Acid Activation (EC 6.2.1.3), encoded by SEHB_RS06220 or WP_000758418.1.
- ATP + CoA + Fatty acid (Anteiso-C15:0) <=> fa4coa,Anteiso-C15:0 CoA Anteisopentadecanoyl-CoA + AMP + Diphosphate in the cytosol. fatty-acid--CoA ligase (ANTEISO15) (EC 6.2.1.3), encoded by SEHB_RS06220 or WP_000758418.1.
- ATP + CoA + Fatty acid (Anteiso-C17:0) <=> fa12coa,Anteiso-C17:0 CoA Anteisoheptadecanoyl-CoA + AMP + Diphosphate in the cytosol. fatty-acid--CoA ligase (ANTEISO17) (EC 6.2.1.3), encoded by WP_000758418.1 or SEHB_RS06220.
- ATP + CoA + Fatty acid (Iso-C14:0) <=> AMP + fa1coa,Iso-C14:0 CoA Isotetradecanoyl-CoA + Diphosphate in the cytosol. fatty-acid--CoA ligase (ISO14) (EC 6.2.1.3), encoded by WP_000758418.1 or SEHB_RS06220.
- ATP + CoA + Fatty acid (Iso-C15:0) <=> AMP + fa3coa,Iso-C15:0 CoA Isopentadecanoyl-CoA + Diphosphate in the cytosol. fatty-acid--CoA ligase (ISO15) (EC 6.2.1.3), encoded by WP_000758418.1 or SEHB_RS06220.
- ATP + CoA + Fatty acid (iso-C16:0) <=> AMP + fa6coa,Iso-C16:0 CoA Isohexadecanoyl-CoA + Diphosphate in the cytosol. fatty-acid--CoA ligase (ISO16) (EC 6.2.1.3), encoded by SEHB_RS06220 or WP_000758418.1.
- ATP + CoA + Fatty acid (Iso-C17:0) <=> AMP + fa11coa, Iso-C17:0 CoA Isoheptadecanoyl-CoA + Diphosphate in the cytosol. fatty-acid--CoA ligase (ISO17) (EC 6.2.1.3), encoded by WP_000758418.1 or SEHB_RS06220.
- Acetoacetyl-CoA + H+ + NADH <=> (S)-3-hydroxybutanoyl-CoA(4-) + NAD+ in the cytosol. 3-hydroxyacyl-CoA dehydrogenase (acetoacetyl-CoA) (EC 1.1.1.35), encoded by (unknown gene and (SEHB_RS10795 or SEHB_RS19940)) or (SEHB_RS10795 or SEHB_RS19940).
- (S)-3-hydroxybutanoyl-CoA(4-) <=> crotonoyl-CoA(4-) + H2O in the cytosol. 3-hydroxyacyl-CoA dehydratase (3-hydroxybutanoyl-CoA) (EC 4.2.1.17), encoded by SEHB_RS10795 or SEHB_RS19940.
- 3-Oxohexanoyl-CoA + H+ + NADH <=> (S)-3-Hydroxyhexanoyl-CoA + NAD+ in the cytosol. 3-hydroxyacyl-CoA dehydrogenase (3-oxohexanoyl-CoA) (EC 1.1.1.35), encoded by ((SEHB_RS10795 or SEHB_RS19940) and unknown gene) or (SEHB_RS10795 or SEHB_RS19940).
- 3-Oxooctanoyl-CoA + H+ + NADH <=> (S)-3-Hydroxyoctanoyl-CoA + NAD+ in the cytosol. 3-hydroxyacyl-CoA dehydrogenase (3-oxooctanoyl-CoA) (EC 1.1.1.35), encoded by (unknown gene and (SEHB_RS10795 or SEHB_RS19940)) or (SEHB_RS19940 or SEHB_RS10795).
- (S)-3-Hydroxyoctanoyl-CoA <=> H2O + trans-Oct-2-enoyl-CoA in the cytosol. 3-hydroxyacyl-CoA dehydratase (3-hydroxyoctanoyl-CoA) (EC 4.2.1.17), encoded by SEHB_RS10795 or SEHB_RS19940.
- 3-Oxodecanoyl-CoA + H+ + NADH <=> (S)-3-Hydroxydecanoyl-CoA + NAD+ in the cytosol. 3-hydroxyacyl-CoA dehydrogenase (3-oxodecanoyl-CoA) (EC 1.1.1.35), encoded by ((SEHB_RS19940 or SEHB_RS10795) and unknown gene) or (SEHB_RS19940 or SEHB_RS10795).
- (S)-3-Hydroxydecanoyl-CoA <=> trans-Dec-2-enoyl-CoA + H2O in the cytosol. 3-hydroxyacyl-CoA dehydratase (3-hydroxydecanoyl-CoA) (EC 4.2.1.17), encoded by SEHB_RS10795 or SEHB_RS19940.
- 3-Oxododecanoyl-CoA + H+ + NADH <=> (S)-3-Hydroxydodecanoyl-CoA + NAD+ in the cytosol. 3-hydroxyacyl-CoA dehydrogenase (3-oxododecanoyl-CoA) (EC 1.1.1.35), encoded by (unknown gene and (SEHB_RS10795 or SEHB_RS19940)) or (SEHB_RS19940 or SEHB_RS10795).
- (S)-3-Hydroxydodecanoyl-CoA <=> trans-Dodec-2-enoyl-CoA + H2O in the cytosol. 3-hydroxyacyl-CoA dehydratase (3-hydroxydodecanoyl-CoA) (EC 4.2.1.17), encoded by SEHB_RS19940 or SEHB_RS10795.
- 3-Oxotetradecanoyl-CoA + H+ + NADH <=> (S)-3-Hydroxytetradecanoyl-CoA + NAD+ in the cytosol. 3-hydroxyacyl-CoA dehydrogenase (3-oxotetradecanoyl-CoA) (EC 1.1.1.35), encoded by (unknown gene and (SEHB_RS19940 or SEHB_RS10795)) or (SEHB_RS10795 or SEHB_RS19940).
- (S)-3-Hydroxytetradecanoyl-CoA <=> H2O + trans-Tetradec-2-enoyl-CoA in the cytosol. 3-hydroxyacyl-CoA dehydratase (3-hydroxytetradecanoyl-CoA) (EC 4.2.1.17), encoded by SEHB_RS10795 or SEHB_RS19940.
- 3-oxopalmitoyl-CoA(4-) + H+ + NADH <=> (S)-3-Hydroxyhexadecanoyl-CoA + NAD+ in the cytosol. 3-hydroxyacyl-CoA dehydrogenase (3-oxohexadecanoyl-CoA) (EC 1.1.1.35), encoded by (unknown gene and (SEHB_RS10795 or SEHB_RS19940)) or (SEHB_RS19940 or SEHB_RS10795).
- (S)-3-Hydroxyhexadecanoyl-CoA <=> H2O + trans-Hexadec-2-enoyl-CoA in the cytosol. 3-hydroxyacyl-CoA dehydratase (3-hydroxyhexadecanoyl-CoA) (EC 4.2.1.17), encoded by SEHB_RS19940 or SEHB_RS10795.
- (3S)-3-Hydroxyadipyl-CoA + NAD+ => H+ + NADH + 3-Oxoadipyl-CoA in the cytosol. 3-hydroxyadipyl-CoA dehydrogenase (NADH) (EC 1.1.1.35), encoded by ((SEHB_RS10795 or SEHB_RS19940) and unknown gene) or (SEHB_RS10795 or SEHB_RS19940).
- Acetyl-ACP + H+ + Malonyl-[acyl-carrier protein] => acyl carrier protein + Acetoacetyl-ACP + CO2 in the cytosol. beta-ketoacyl-ACP synthase (EC 2.3.1.41), encoded by (SEHB_RS18240 and SEHB_RS22640) or SEHB_RS10745.
- Acetoacetyl-ACP + H+ + NADPH <=> (3R)-3-Hydroxyacyl-[acyl-carrier protein] + NADP+ in the cytosol. 3-oxoacyl-[acyl-carrier-protein] reductase (n-C4:0) (EC 1.1.1.100), encoded by SEHB_RS12080 or SEHB_RS22630.
- (3R)-3-Hydroxyacyl-[acyl-carrier protein] => But-2-enoyl-[acyl-carrier protein] + H2O in the cytosol. 3-hydroxyacyl-[acyl-carrier-protein] dehydratase (n-C4:0) (EC 4.2.1.59), no gene assigned.
- But-2-enoyl-[acyl-carrier protein] + H+ + NADH => Butyryl-ACP (n-C4:0ACP) + NAD+ in the cytosol. enoyl-[acyl-carrier-protein] reductase (NADH) (n-C4:0) (EC 1.3.1.9), encoded by SEHB_RS05640.
- Butyryl-ACP (n-C4:0ACP) + H+ + Malonyl-[acyl-carrier protein] => 3-Oxohexanoyl-[acyl-carrier protein] + acyl carrier protein + CO2 in the cytosol. 3-oxoacyl-[acyl-carrier-protein] synthase (n-C6:0) (EC 2.3.1.41), encoded by (SEHB_RS18240 and SEHB_RS22640) or SEHB_RS10745.
- 3-Oxohexanoyl-[acyl-carrier protein] + H+ + NADPH <=> (R)-3-Hydroxyhexanoyl-[acyl-carrier protein] + NADP+ in the cytosol. 3-oxoacyl-[acyl-carrier-protein] reductase (n-C6:0) (EC 1.1.1.100), encoded by SEHB_RS12080 or SEHB_RS22630.
- (R)-3-Hydroxyhexanoyl-[acyl-carrier protein] => H2O + trans-Hex-2-enoyl-[acyl-carrier protein] in the cytosol. 3-hydroxyacyl-[acyl-carrier-protein] dehydratase (n-C6:0) (EC 4.2.1.59), no gene assigned.
- H+ + NADH + trans-Hex-2-enoyl-[acyl-carrier protein] => Hexanoyl-ACP (n-C6:0ACP) + NAD+ in the cytosol. enoyl-[acyl-carrier-protein] reductase (NADH) (n-C6:0) (EC 1.3.1.9), encoded by SEHB_RS05640.
- H+ + Hexanoyl-ACP (n-C6:0ACP) + Malonyl-[acyl-carrier protein] => 3-Oxooctanoyl-[acyl-carrier protein] + acyl carrier protein + CO2 in the cytosol. 3-oxoacyl-[acyl-carrier-protein] synthase (n-C8:0) (EC 2.3.1.41), encoded by (SEHB_RS22640 and SEHB_RS18240) or SEHB_RS10745.
- 3-Oxooctanoyl-[acyl-carrier protein] + H+ + NADPH <=> (R)-3-Hydroxyoctanoyl-[acyl-carrier protein] + NADP+ in the cytosol. 3-oxoacyl-[acyl-carrier-protein] reductase (n-C8:0) (EC 1.1.1.100), encoded by SEHB_RS22630 or SEHB_RS12080.
- (R)-3-Hydroxyoctanoyl-[acyl-carrier protein] => H2O + trans-Oct-2-enoyl-[acyl-carrier protein] in the cytosol. 3-hydroxyacyl-[acyl-carrier-protein] dehydratase (n-C8:0) (EC 4.2.1.59), no gene assigned.
- H+ + NADH + trans-Oct-2-enoyl-[acyl-carrier protein] => NAD+ + Octanoyl-ACP (n-C8:0ACP) in the cytosol. enoyl-[acyl-carrier-protein] reductase (NADH) (n-C8:0) (EC 1.3.1.9), encoded by SEHB_RS05640.
- H+ + Malonyl-[acyl-carrier protein] + Octanoyl-ACP (n-C8:0ACP) => 3-Oxodecanoyl-[acyl-carrier protein] + acyl carrier protein + CO2 in the cytosol. 3-oxoacyl-[acyl-carrier-protein] synthase (n-C10:0) (EC 2.3.1.41), encoded by (SEHB_RS18240 and SEHB_RS22640) or SEHB_RS10745.
- 3-Oxodecanoyl-[acyl-carrier protein] + H+ + NADPH <=> (R)-3-Hydroxydecanoyl-[acyl-carrier protein] + NADP+ in the cytosol. 3-oxoacyl-[acyl-carrier-protein] reductase (n-C10:0) (EC 1.1.1.100), encoded by SEHB_RS12080 or SEHB_RS22630.
- (R)-3-Hydroxydecanoyl-[acyl-carrier protein] => H2O + trans-Dec-2-enoyl-[acyl-carrier protein] in the cytosol. 3-hydroxyacyl-[acyl-carrier-protein] dehydratase (n-C10:0) (EC 4.2.1.59), no gene assigned.
- H+ + NADH + trans-Dec-2-enoyl-[acyl-carrier protein] => Decanoyl-ACP (n-C10:0ACP) + NAD+ in the cytosol. enoyl-[acyl-carrier-protein] reductase (NADH) (n-C10:0) (EC 1.3.1.9), encoded by SEHB_RS05640.
- Decanoyl-ACP (n-C10:0ACP) + H+ + Malonyl-[acyl-carrier protein] => 3-Oxododecanoyl-[acyl-carrier protein] + acyl carrier protein + CO2 in the cytosol. 3-oxoacyl-[acyl-carrier-protein] synthase (n-C12:0) (EC 2.3.1.41), encoded by (SEHB_RS18240 and SEHB_RS22640) or SEHB_RS10745.
- 3-Oxododecanoyl-[acyl-carrier protein] + H+ + NADPH <=> (R)-3-Hydroxydodecanoyl-[acyl-carrier protein] + NADP+ in the cytosol. 3-oxoacyl-[acyl-carrier-protein] reductase (n-C12:0) (EC 1.1.1.100), encoded by SEHB_RS12080 or SEHB_RS22630.
- (R)-3-Hydroxydodecanoyl-[acyl-carrier protein] => H2O + trans-Dodec-2-enoyl-[acyl-carrier protein] in the cytosol. 3-hydroxyacyl-[acyl-carrier-protein] dehydratase (n-C12:0) (EC 4.2.1.59), no gene assigned.
- H+ + NADH + trans-Dodec-2-enoyl-[acyl-carrier protein] => Dodecanoyl-ACP (n-C12:0ACP) + NAD+ in the cytosol. enoyl-[acyl-carrier-protein] reductase (NADH) (n-C12:0) (EC 1.3.1.9), encoded by SEHB_RS05640.
- Dodecanoyl-ACP (n-C12:0ACP) + H+ + Malonyl-[acyl-carrier protein] => 3-Oxotetradecanoyl-[acyl-carrier protein] + acyl carrier protein + CO2 in the cytosol. 3-oxoacyl-[acyl-carrier-protein] synthase (n-C14:0) (EC 2.3.1.41), encoded by (SEHB_RS22640 and SEHB_RS18240) or SEHB_RS10745.
- 3-Oxotetradecanoyl-[acyl-carrier protein] + H+ + NADPH <=> (R)-3-Hydroxytetradecanoyl-[acyl-carrier protein] + NADP+ in the cytosol. 3-oxoacyl-[acyl-carrier-protein] reductase (n-C14:0) (EC 1.1.1.100), encoded by SEHB_RS22630 or SEHB_RS12080.
- (R)-3-Hydroxytetradecanoyl-[acyl-carrier protein] => H2O + trans-Tetradec-2-enoyl-[acyl-carrier protein] in the cytosol. 3-hydroxyacyl-[acyl-carrier-protein] dehydratase (n-C14:0) (EC 4.2.1.59), no gene assigned.
- H+ + NADH + trans-Tetradec-2-enoyl-[acyl-carrier protein] => Myristoyl-ACP (n-C14:0ACP) + NAD+ in the cytosol. enoyl-[acyl-carrier-protein] reductase (NADH) (n-C14:0) (EC 1.3.1.9), encoded by SEHB_RS05640.
- H+ + Malonyl-[acyl-carrier protein] + Myristoyl-ACP (n-C14:0ACP) => 3-Oxohexadecanoyl-[acyl-carrier protein] + acyl carrier protein + CO2 in the cytosol. 3-oxoacyl-[acyl-carrier-protein] synthase (n-C16:0) (EC 2.3.1.41), encoded by (SEHB_RS18240 and SEHB_RS22640) or SEHB_RS10745.
- 3-Oxohexadecanoyl-[acyl-carrier protein] + H+ + NADPH <=> R-3-hydroxypalmitoyl-[acyl-carrier protein] + NADP+ in the cytosol. 3-oxoacyl-[acyl-carrier-protein] reductase (n-C16:0) (EC 1.1.1.100), encoded by SEHB_RS22630 or SEHB_RS12080.
- R-3-hydroxypalmitoyl-[acyl-carrier protein] => H2O + trans-Hexadec-2-enoyl-[acyl-carrier protein] in the cytosol. 3-hydroxyacyl-[acyl-carrier-protein] dehydratase (n-C16:0) (EC 4.2.1.59), no gene assigned.
- H+ + NADH + trans-Hexadec-2-enoyl-[acyl-carrier protein] => NAD+ + Palmitoyl-ACP (n-C16:0ACP) in the cytosol. enoyl-[acyl-carrier-protein] reductase (NADH) (n-C16:0) (EC 1.3.1.9), encoded by SEHB_RS05640.
- H+ + Malonyl-[acyl-carrier protein] + Palmitoyl-ACP (n-C16:0ACP) => 3-Oxooctadecanoyl-[acyl-carrier protein] + acyl carrier protein + CO2 in the cytosol. 3-oxoacyl-[acyl-carrier-protein] synthase (n-C18:0) (EC 2.3.1.41), encoded by SEHB_RS18240 and SEHB_RS22640.
- 3-Oxooctadecanoyl-[acyl-carrier protein] + H+ + NADPH <=> (R)-3-Hydroxyoctadecanoyl-[acyl-carrier protein] + NADP+ in the cytosol. 3-oxoacyl-[acyl-carrier-protein] reductase (n-C18:0) (EC 1.1.1.100), encoded by SEHB_RS12080 or SEHB_RS22630.
- (R)-3-Hydroxyoctadecanoyl-[acyl-carrier protein] => H2O + trans-octadec-2-enoyl-[acyl-carrier protein] in the cytosol. 3-hydroxyacyl-[acyl-carrier-protein] dehydratase (n-C18:0) (EC 4.2.1.59), no gene assigned.
- H+ + NADH + trans-octadec-2-enoyl-[acyl-carrier protein] => NAD+ + Octadecanoyl-ACP (n-C18:0ACP) in the cytosol. enoyl-[acyl-carrier-protein] reductase (NADH) (n-C18:0) (EC 1.3.1.9), encoded by SEHB_RS05640.
- docosanoylcoa + H2O <=> CoA + Behenic acid + H+ in the cytosol. Palmitoyl Coenzyme A Hydrolase, encoded by WP_000425488.1 or SEHB_RS09820.
- H2O + tetracosanoyl-CoA (n-C24:0CoA) <=> CoA + H+ + lignocerate in the cytosol. Palmitoyl Coenzyme A Hydrolase (EC 3.1.2.2), encoded by SEHB_RS09820 or WP_000425488.1.
- H2O + nervonyl coenzyme A <=> CoA + H+ + nervonate in the cytosol. RE3237, encoded by SEHB_RS09820 or WP_000425488.1.
- 11-cis-eicosenoyl-CoA + H2O <=> Eicosenoic acid + CoA + H+ in the cytosol. RE3238, encoded by SEHB_RS09820 or WP_000425488.1.
- cis-13-docosenoyl-CoA + H2O <=> CoA + docosenoic acid (C22:1) + H+ in the cytosol. RE3239, encoded by SEHB_RS09820 or WP_000425488.1.

Genes: SEHB_RS12080, SEHB_RS22630, SEHB_RS18240, SEHB_RS22640, SEHB_RS10745, SEHB_RS05640, SEHB_RS10795, SEHB_RS19940, WP_000758418.1, SEHB_RS06220, WP_000425488.1, SEHB_RS09820